One subsystem of Tepidimicrobiaceae_MAG_12__testmultiplegenomes_RAST_fbamodel_SEED_model (TheMEMOLab/SalmonMicrobialGenomeAtlas_SMGA), a genome-scale metabolic model of an organism or community that the file does not name: 5 reactions and 3 genes.
The model file names no subsystems; reactions are grouped by the subsystem or pathway that their identifiers have in BiGG, VMH, KEGG or MetaCyc, so a group may be only a fragment of its pathway.

- ATP + NAD <-> NADP + ADP + H+ in the cytosol_0. ATP:NAD+ 2'-phosphotransferase (EC 2.7.1.23), encoded by Tepidimicrobiaceae_MAG_12__testmultiplegenomes.RAST.CDS.1247.
- H2O + NAD -> 2 H+ + Nicotinamide ribonucleotide + AMP in the cytosol_0. NAD+ phosphohydrolase (EC 3.6.1.22, 3.6.1.9), encoded by unknown gene.
- H2O + Nicotinamide ribonucleotide <-> NH3 + Nicotinate ribonucleotide in the cytosol_0. Nicotinamide-D-ribonucleotide amidohydrolase (EC 3.5.1.42), encoded by Tepidimicrobiaceae_MAG_12__testmultiplegenomes.RAST.CDS.433.
- ATP + Nicotinate ribonucleotide <-> PPi + Deamido-NAD in the cytosol_0. ATP:nicotinamide-nucleotide adenylyltransferase (EC 2.7.7.1, 2.7.7.18), encoded by Tepidimicrobiaceae_MAG_12__testmultiplegenomes.RAST.CDS.753.
- ATP + Nicotinamide ribonucleotide -> NAD + PPi in the cytosol_0. ATP:nicotinamide-nucleotide adenylyltransferase (EC 2.7.7.1, 2.7.7.18), encoded by Tepidimicrobiaceae_MAG_12__testmultiplegenomes.RAST.CDS.753.

Genes: Tepidimicrobiaceae_MAG_12__testmultiplegenomes.RAST.CDS.1247, Tepidimicrobiaceae_MAG_12__testmultiplegenomes.RAST.CDS.433, Tepidimicrobiaceae_MAG_12__testmultiplegenomes.RAST.CDS.753

Subsystem: Nicotinate and nicotinamide metabolism